One subsystem of AGORA2 Bacillus cereus BAG1X2 1, a genome-scale metabolic model of Bacillus cereus BAG1X2 1, version 2.01: 19 reactions and 10 genes.

1. alpha-amino acid:NAD+ oxidoreductase (deaminating)
   alpha-Amino acid + H2O + NAD+ ⇌ 2-Oxocarboxylate + NADH + Ammonium  (cytosol)
   Genes: WP_000171355.1 or ICI_RS19890

2. Hydrolysis of L-alanyl-L-aspartate, EC 3.4.11.23
   L-alanyl-L-aspartate + H2O ⇌ L-alanine + L-aspartate  (cytosol)
   Genes: (WP_016082232.1 or ICI_RS25745 or ICI_RS07055 or ICI_RS00270) or ICI_RS23675 or (ICI_RS18340 or ICI_RS20055) or ICI_RS11315

3. Hydrolysis of L-alanyl-L-glutamine, EC 3.4.11.23
   L-alanyl-L-glutamine + H2O ⇌ L-alanine + L-glutamine  (cytosol)
   Genes: (WP_016082232.1 or ICI_RS07055 or ICI_RS25745 or ICI_RS00270) or ICI_RS23675 or (ICI_RS20055 or ICI_RS18340) or ICI_RS11315

4. Hydrolysis of L-alanyl-L-glutamate, EC 3.4.11.23
   L-alanyl-L-glutamate + H2O ⇌ L-alanine + L-glutamate  (cytosol)
   Genes: (WP_016082232.1 or ICI_RS25745 or ICI_RS07055 or ICI_RS00270) or ICI_RS23675 or (ICI_RS20055 or ICI_RS18340) or ICI_RS11315

5. Hydrolysis of L-alanylglycine, EC 3.4.11.23
   L-alanylglycine + H2O ⇌ L-alanine + Glycine  (cytosol)
   Genes: (WP_016082232.1 or ICI_RS07055 or ICI_RS25745 or ICI_RS00270) or ICI_RS23675 or (ICI_RS18340 or ICI_RS20055) or ICI_RS11315

6. Hydrolysis of L-alanyl-L-histidine, EC 3.4.11.23
   L-alanyl-L-histidine + H2O ⇌ L-alanine + L-histidine  (cytosol)
   Genes: (WP_016082232.1 or ICI_RS25745 or ICI_RS07055 or ICI_RS00270) or ICI_RS23675 or (ICI_RS20055 or ICI_RS18340) or ICI_RS11315

7. Hydrolysis of L-alanyl-L-leucine, EC 3.4.11.23
   L-alanyl-L-leucine + H2O ⇌ L-alanine + L-leucine  (cytosol)
   Genes: (ICI_RS25745 or ICI_RS07055 or WP_016082232.1 or ICI_RS00270) or ICI_RS23675 or (ICI_RS18340 or ICI_RS20055) or ICI_RS11315

8. Hydrolysis of L-alanyl-L-threonine, EC 3.4.11.23
   L-alanyl-L-threonine + H2O ⇌ L-alanine + L-threonine  (cytosol)
   Genes: (ICI_RS00270 or WP_016082232.1 or ICI_RS07055 or ICI_RS25745) or ICI_RS23675 or (ICI_RS18340 or ICI_RS20055) or ICI_RS11315

9. Hydrolysis of L-methionyl-L-alanine, EC 3.4.11.23
   H2O + L-methionyl-L-alanine ⇌ L-alanine + L-methionine  (cytosol)
   Genes: (WP_016082232.1 or ICI_RS25745 or ICI_RS07055 or ICI_RS00270) or ICI_RS23675 or (ICI_RS18340 or ICI_RS20055) or ICI_RS11315

10. Hydrolysis of Glycyl-L-methionine, EC 3.4.11.23
   Glycyl-L-methionine + H2O ⇌ Glycine + L-methionine  (cytosol)
   Genes: (ICI_RS25745 or ICI_RS07055 or WP_016082232.1 or ICI_RS00270) or ICI_RS23675 or (ICI_RS18340 or ICI_RS20055) or ICI_RS11315

11. Hydrolysis of Glycyl-L-asparagine, EC 3.4.11.23
   Glycyl-L-asparagine + H2O ⇌ L-asparagine + Glycine  (cytosol)
   Genes: (WP_016082232.1 or ICI_RS07055 or ICI_RS25745 or ICI_RS00270) or ICI_RS23675 or (ICI_RS20055 or ICI_RS18340) or ICI_RS11315

12. Hydrolysis of Glycyl-L-aspartate, EC 3.4.11.23
   Glycyl-L-aspartate + H2O ⇌ L-aspartate + Glycine  (cytosol)
   Genes: (WP_016082232.1 or ICI_RS07055 or ICI_RS25745 or ICI_RS00270) or ICI_RS23675 or (ICI_RS20055 or ICI_RS18340) or ICI_RS11315

13. Hydrolysis of Glycyl-L-glutamine, EC 3.4.11.23
   Glycyl-L-glutamine + H2O ⇌ L-glutamine + Glycine  (cytosol)
   Genes: (ICI_RS00270 or ICI_RS25745 or ICI_RS07055 or WP_016082232.1) or ICI_RS23675 or (ICI_RS18340 or ICI_RS20055) or ICI_RS11315

14. Hydrolysis of Glycyl-L-glutamate, EC 3.4.11.23
   Glycyl-L-glutamate + H2O ⇌ L-glutamate + Glycine  (cytosol)
   Genes: (ICI_RS00270 or ICI_RS07055 or ICI_RS25745 or WP_016082232.1) or ICI_RS23675 or (ICI_RS18340 or ICI_RS20055) or ICI_RS11315

15. Hydrolysis of Glycylleucine, EC 3.4.11.2
   Glycylleucine + H2O ⇌ Glycine + L-leucine  (cytosol)
   Genes: (WP_016082232.1 or ICI_RS25745 or ICI_RS07055 or ICI_RS00270) or ICI_RS23675 or (ICI_RS20055 or ICI_RS18340) or ICI_RS11315

16. Hydrolysis of Glycylphenylalanine, EC 3.4.11.2
   Glycylphenylalanine + H2O ⇌ Glycine + L-phenylalanine  (cytosol)
   Genes: (ICI_RS00270 or WP_016082232.1 or ICI_RS07055 or ICI_RS25745) or ICI_RS23675 or (ICI_RS20055 or ICI_RS18340) or ICI_RS11315

17. Hydrolysis of Prolylglycine, EC 3.4.13.18
   Glycylproline + H2O ⇌ Glycine + L-proline  (cytosol)
   Genes: (ICI_RS00270 or ICI_RS07055 or ICI_RS25745 or WP_016082232.1) or ICI_RS23675 or (ICI_RS20055 or ICI_RS18340) or ICI_RS11315

18. Hydrolysis of Glycyl-L-tyrosine, EC 3.4.11.23
   Glycyl-L-tyrosine + H2O ⇌ Glycine + L-tyrosine  (cytosol)
   Genes: (ICI_RS00270 or WP_016082232.1 or ICI_RS25745 or ICI_RS07055) or ICI_RS23675 or (ICI_RS20055 or ICI_RS18340) or ICI_RS11315

19. Gly-Cys aminopeptidase
   Gly-Cys + H2O → L-cysteine + Glycine  (cytosol)
   Genes: (WP_016082232.1 or ICI_RS07055 or ICI_RS25745 or ICI_RS00270) or ICI_RS23675 or (ICI_RS18340 or ICI_RS20055) or ICI_RS11315

Genes: WP_000171355.1, ICI_RS19890, WP_016082232.1, ICI_RS25745, ICI_RS07055, ICI_RS00270, ICI_RS23675, ICI_RS18340, ICI_RS20055, ICI_RS11315

Subsystem: Peptide metabolism